Pathway: Metabolic pathways - Candidatus Pelagibacter giovannonii (part 1 of 5)
KEGG pathway peg01100
Organism: Candidatus Pelagibacter giovannonii (Prokaryotes > Bacteria > Alphaproteobacteria > Pelagibacter)
The steps and any description are KEGG's general ones. This genome's genes are matched to them by orthology.
Class: Pathway map

Fatty acid biosynthesis, elongation (module M00083, complete in this genome)
(1) Acetyl-[acyl-carrier protein] + Malonyl-[acyl-carrier protein] <=> Acetoacetyl-[acp]. Acetyl-[acyl-carrier protein] + Malonyl-[acyl-carrier protein] <=> Acetoacetyl-[acp] + CO2 + Acyl-carrier protein (R04355, EC 2.3.1.41). Catalysed by 3-oxoacyl-[acyl-carrier-protein] synthase I: fabB (E5R92_04335).
(2) Acetoacetyl-[acp] <=> (3R)-3-Hydroxybutanoyl-[acyl-carrier protein]. (3R)-3-Hydroxybutanoyl-[acyl-carrier protein] + NADP+ <=> Acetoacetyl-[acp] + NADPH + H+ (R04533, EC 1.1.1.100). Catalysed by 3-oxoacyl-[acyl-carrier protein] reductase: fabG (E5R92_02530).
(3) (3R)-3-Hydroxybutanoyl-[acyl-carrier protein] <=> But-2-enoyl-[acyl-carrier protein]. (3R)-3-Hydroxybutanoyl-[acyl-carrier protein] <=> But-2-enoyl-[acyl-carrier protein] + H2O (R04428, EC 4.2.1.59). Catalysed by 3-hydroxyacyl-[acyl-carrier protein] dehydratase / trans-2-decenoyl-[acyl-carrier protein] isomerase: fabA (E5R92_04330); 3-hydroxyacyl-[acyl-carrier-protein] dehydratase: E5R92_01415.
(4) But-2-enoyl-[acyl-carrier protein] <=> Butyryl-[acp]. Butyryl-[acp] + NAD+ <=> But-2-enoyl-[acyl-carrier protein] + NADH + H+ (R04429, EC 1.3.1.9). Catalysed by enoyl-[acyl-carrier protein] reductase I: E5R92_04340. Alternatively: Butyryl-[acp] + NADP+ <=> But-2-enoyl-[acyl-carrier protein] + NADPH + H+ (R04430, EC 1.3.1.10). Catalysed by enoyl-[acyl-carrier protein] reductase I: E5R92_04340.
(5) Butyryl-[acp] + Malonyl-[acyl-carrier protein] <=> 3-Oxohexanoyl-[acp]. Butyryl-[acp] + Malonyl-[acyl-carrier protein] <=> 3-Oxohexanoyl-[acp] + CO2 + Acyl-carrier protein (R04952, EC 2.3.1.41). Catalysed by 3-oxoacyl-[acyl-carrier-protein] synthase I: fabB.
(6) 3-Oxohexanoyl-[acp] <=> (3R)-3-Hydroxyhexanoyl-[acyl-carrier protein]. (3R)-3-Hydroxyhexanoyl-[acyl-carrier protein] + NADP+ <=> 3-Oxohexanoyl-[acp] + NADPH + H+ (R04953, EC 1.1.1.100). Catalysed by 3-oxoacyl-[acyl-carrier protein] reductase: fabG.
(7) (3R)-3-Hydroxyhexanoyl-[acyl-carrier protein] <=> trans-Hex-2-enoyl-[acp]. (3R)-3-Hydroxyhexanoyl-[acyl-carrier protein] <=> trans-Hex-2-enoyl-[acp] + H2O (R04954, EC 4.2.1.59). Catalysed by 3-hydroxyacyl-[acyl-carrier protein] dehydratase / trans-2-decenoyl-[acyl-carrier protein] isomerase: fabA; 3-hydroxyacyl-[acyl-carrier-protein] dehydratase: E5R92_01415.
(8) trans-Hex-2-enoyl-[acp] <=> Hexanoyl-[acp]. Hexanoyl-[acp] + NAD+ <=> trans-Hex-2-enoyl-[acp] + NADH + H+ (R04955, EC 1.3.1.9). Catalysed by enoyl-[acyl-carrier protein] reductase I: E5R92_04340. Alternatively: Hexanoyl-[acp] + NADP+ <=> trans-Hex-2-enoyl-[acp] + NADPH + H+ (R04956, EC 1.3.1.10). Catalysed by enoyl-[acyl-carrier protein] reductase I: E5R92_04340.
(9) Hexanoyl-[acp] + Malonyl-[acyl-carrier protein] <=> 3-Oxooctanoyl-[acp]. Hexanoyl-[acp] + Malonyl-[acyl-carrier protein] <=> 3-Oxooctanoyl-[acp] + CO2 + Acyl-carrier protein (R04957, EC 2.3.1.41). Catalysed by 3-oxoacyl-[acyl-carrier-protein] synthase I: fabB.
(10) 3-Oxooctanoyl-[acp] <=> (3R)-3-Hydroxyoctanoyl-[acyl-carrier protein]. (3R)-3-Hydroxyoctanoyl-[acyl-carrier protein] + NADP+ <=> 3-Oxooctanoyl-[acp] + NADPH + H+ (R04536, EC 1.1.1.100). Catalysed by 3-oxoacyl-[acyl-carrier protein] reductase: fabG.
(11) (3R)-3-Hydroxyoctanoyl-[acyl-carrier protein] <=> trans-Oct-2-enoyl-[acp]. (3R)-3-Hydroxyoctanoyl-[acyl-carrier protein] <=> trans-Oct-2-enoyl-[acp] + H2O (R04537, EC 4.2.1.59). Catalysed by 3-hydroxyacyl-[acyl-carrier protein] dehydratase / trans-2-decenoyl-[acyl-carrier protein] isomerase: fabA; 3-hydroxyacyl-[acyl-carrier-protein] dehydratase: E5R92_01415.
(12) trans-Oct-2-enoyl-[acp] <=> Octanoyl-[acp]. Octanoyl-[acp] + NAD+ <=> trans-Oct-2-enoyl-[acp] + NADH + H+ (R04958, EC 1.3.1.9). Catalysed by enoyl-[acyl-carrier protein] reductase I: E5R92_04340. Alternatively: Octanoyl-[acp] + NADP+ <=> trans-Oct-2-enoyl-[acp] + NADPH + H+ (R04959, EC 1.3.1.10). Catalysed by enoyl-[acyl-carrier protein] reductase I: E5R92_04340.
(13) Octanoyl-[acp] + Malonyl-[acyl-carrier protein] <=> 3-Oxodecanoyl-[acp]. Octanoyl-[acp] + Malonyl-[acyl-carrier protein] <=> 3-Oxodecanoyl-[acp] + CO2 + Acyl-carrier protein (R04960, EC 2.3.1.41). Catalysed by 3-oxoacyl-[acyl-carrier-protein] synthase I: fabB.
(14) 3-Oxodecanoyl-[acp] <=> (3R)-3-Hydroxydecanoyl-[acyl-carrier protein]. (3R)-3-Hydroxydecanoyl-[acyl-carrier protein] + NADP+ <=> 3-Oxodecanoyl-[acp] + NADPH (R04534, EC 1.1.1.100). Catalysed by 3-oxoacyl-[acyl-carrier protein] reductase: fabG.
(15) (3R)-3-Hydroxydecanoyl-[acyl-carrier protein] <=> trans-Dec-2-enoyl-[acp]. (3R)-3-Hydroxydecanoyl-[acyl-carrier protein] <=> trans-Dec-2-enoyl-[acp] + H2O (R04535, EC 4.2.1.59). Catalysed by 3-hydroxyacyl-[acyl-carrier protein] dehydratase / trans-2-decenoyl-[acyl-carrier protein] isomerase: fabA; 3-hydroxyacyl-[acyl-carrier-protein] dehydratase: E5R92_01415.
(16) trans-Dec-2-enoyl-[acp] <=> Decanoyl-[acp]. Decanoyl-[acp] + NAD+ <=> trans-Dec-2-enoyl-[acp] + NADH + H+ (R04961, EC 1.3.1.9). Catalysed by enoyl-[acyl-carrier protein] reductase I: E5R92_04340. Alternatively: Decanoyl-[acp] + NADP+ <=> trans-Dec-2-enoyl-[acp] + NADPH + H+ (R04962, EC 1.3.1.10). Catalysed by enoyl-[acyl-carrier protein] reductase I: E5R92_04340.
(17) Decanoyl-[acp] + Malonyl-[acyl-carrier protein] <=> 3-Oxododecanoyl-[acp]. Decanoyl-[acp] + Malonyl-[acyl-carrier protein] <=> 3-Oxododecanoyl-[acp] + CO2 + Acyl-carrier protein (R04963, EC 2.3.1.41). Catalysed by 3-oxoacyl-[acyl-carrier-protein] synthase I: fabB.
(18) 3-Oxododecanoyl-[acp] <=> (3R)-3-Hydroxydodecanoyl-[acyl-carrier protein]. (3R)-3-Hydroxydodecanoyl-[acyl-carrier protein] + NADP+ <=> 3-Oxododecanoyl-[acp] + NADPH + H+ (R04964, EC 1.1.1.100). Catalysed by 3-oxoacyl-[acyl-carrier protein] reductase: fabG.
(19) (3R)-3-Hydroxydodecanoyl-[acyl-carrier protein] <=> trans-Dodec-2-enoyl-[acp]. (3R)-3-Hydroxydodecanoyl-[acyl-carrier protein] <=> trans-Dodec-2-enoyl-[acp] + H2O (R04965, EC 4.2.1.59). Catalysed by 3-hydroxyacyl-[acyl-carrier protein] dehydratase / trans-2-decenoyl-[acyl-carrier protein] isomerase: fabA; 3-hydroxyacyl-[acyl-carrier-protein] dehydratase: E5R92_01415.
(20) trans-Dodec-2-enoyl-[acp] <=> Dodecanoyl-[acyl-carrier protein]. Dodecanoyl-[acyl-carrier protein] + NAD+ <=> trans-Dodec-2-enoyl-[acp] + NADH + H+ (R04724, EC 1.3.1.9). Catalysed by enoyl-[acyl-carrier protein] reductase I: E5R92_04340. Alternatively: Dodecanoyl-[acyl-carrier protein] + NADP+ <=> trans-Dodec-2-enoyl-[acp] + NADPH + H+ (R04725, EC 1.3.1.10). Catalysed by enoyl-[acyl-carrier protein] reductase I: E5R92_04340.
(21) Dodecanoyl-[acyl-carrier protein] + Malonyl-[acyl-carrier protein] <=> 3-Oxotetradecanoyl-[acp]. Dodecanoyl-[acyl-carrier protein] + Malonyl-[acyl-carrier protein] <=> 3-Oxotetradecanoyl-[acp] + CO2 + Acyl-carrier protein (R04726, EC 2.3.1.41). Catalysed by 3-oxoacyl-[acyl-carrier-protein] synthase I: fabB.
(22) 3-Oxotetradecanoyl-[acp] <=> (3R)-3-Hydroxytetradecanoyl-[acyl-carrier protein]. (3R)-3-Hydroxytetradecanoyl-[acyl-carrier protein] + NADP+ <=> 3-Oxotetradecanoyl-[acp] + NADPH + H+ (R04566, EC 1.1.1.100). Catalysed by 3-oxoacyl-[acyl-carrier protein] reductase: fabG.
(23) (3R)-3-Hydroxytetradecanoyl-[acyl-carrier protein] <=> trans-Tetradec-2-enoyl-[acp]. (3R)-3-Hydroxytetradecanoyl-[acyl-carrier protein] <=> trans-Tetradec-2-enoyl-[acp] + H2O (R04568, EC 4.2.1.59). Catalysed by 3-hydroxyacyl-[acyl-carrier protein] dehydratase / trans-2-decenoyl-[acyl-carrier protein] isomerase: fabA; 3-hydroxyacyl-[acyl-carrier-protein] dehydratase: E5R92_01415.
(24) trans-Tetradec-2-enoyl-[acp] <=> Tetradecanoyl-[acp]. Tetradecanoyl-[acp] + NAD+ <=> trans-Tetradec-2-enoyl-[acp] + NADH + H+ (R04966, EC 1.3.1.9). Catalysed by enoyl-[acyl-carrier protein] reductase I: E5R92_04340. Alternatively: Tetradecanoyl-[acp] + NADP+ <=> trans-Tetradec-2-enoyl-[acp] + NADPH + H+ (R04967, EC 1.3.1.10). Catalysed by enoyl-[acyl-carrier protein] reductase I: E5R92_04340.
(25) Tetradecanoyl-[acp] + Malonyl-[acyl-carrier protein] <=> 3-Oxohexadecanoyl-[acp]. Tetradecanoyl-[acp] + Malonyl-[acyl-carrier protein] <=> 3-Oxohexadecanoyl-[acp] + CO2 + Acyl-carrier protein (R04968, EC 2.3.1.41). Catalysed by 3-oxoacyl-[acyl-carrier-protein] synthase I: fabB.
(26) 3-Oxohexadecanoyl-[acp] <=> (3R)-3-Hydroxypalmitoyl-[acyl-carrier protein]. (3R)-3-Hydroxypalmitoyl-[acyl-carrier protein] + NADP+ <=> 3-Oxohexadecanoyl-[acp] + NADPH + H+ (R04543, EC 1.1.1.100). Catalysed by 3-oxoacyl-[acyl-carrier protein] reductase: fabG.
(27) (3R)-3-Hydroxypalmitoyl-[acyl-carrier protein] <=> trans-Hexadec-2-enoyl-[acp]. (3R)-3-Hydroxypalmitoyl-[acyl-carrier protein] <=> trans-Hexadec-2-enoyl-[acp] + H2O (R04544, EC 4.2.1.59). Catalysed by 3-hydroxyacyl-[acyl-carrier protein] dehydratase / trans-2-decenoyl-[acyl-carrier protein] isomerase: fabA; 3-hydroxyacyl-[acyl-carrier-protein] dehydratase: E5R92_01415.
(28) trans-Hexadec-2-enoyl-[acp] <=> Hexadecanoyl-[acp]. Hexadecanoyl-[acp] + NAD+ <=> trans-Hexadec-2-enoyl-[acp] + NADH + H+ (R04969, EC 1.3.1.9). Catalysed by enoyl-[acyl-carrier protein] reductase I: E5R92_04340. Alternatively: Hexadecanoyl-[acp] + NADP+ <=> trans-Hexadec-2-enoyl-[acp] + NADPH + H+ (R04970, EC 1.3.1.10). Catalysed by enoyl-[acyl-carrier protein] reductase I: E5R92_04340.

Citrate cycle (TCA cycle, Krebs cycle) (module M00009, complete in this genome)
(1) Acetyl-CoA + Oxaloacetate <=> Citrate. Citrate + CoA <=> Acetyl-CoA + H2O + Oxaloacetate (R00351, EC 2.3.3.5). Catalysed by 2-methylcitrate synthase: E5R92_00235.
(2) Citrate <=> Isocitrate. Citrate <=> cis-Aconitate + H2O (R01325, EC 4.2.1.3). Catalysed by aconitate hydratase: acnA (E5R92_06630). Then: Isocitrate <=> cis-Aconitate + H2O (R01900, EC 4.2.1.3). Catalysed by aconitate hydratase: acnA. Alternatively: Citrate <=> Isocitrate (R01324, EC 4.2.1.3). Catalysed by aconitate hydratase: acnA.
(3) Isocitrate <=> 2-Oxoglutarate. Isocitrate + NADP+ <=> Oxalosuccinate + NADPH + H+ (R01899, EC 1.1.1.42). Catalysed by isocitrate dehydrogenase: E5R92_02850. Then: Oxalosuccinate <=> 2-Oxoglutarate + CO2 (R00268, EC 1.1.1.42). Catalysed by isocitrate dehydrogenase: E5R92_02850. Alternatively: Isocitrate + NADP+ <=> 2-Oxoglutarate + CO2 + NADPH + H+ (R00267, EC 1.1.1.42). Catalysed by isocitrate dehydrogenase: E5R92_02850.
(4) 2-Oxoglutarate + Enzyme N6-(lipoyl)lysine => [Dihydrolipoyllysine-residue succinyltransferase] S-succinyldihydrolipoyllysine. 2-Oxoglutarate + Thiamin diphosphate <=> 3-Carboxy-1-hydroxypropyl-ThPP + CO2 (R00621, EC 1.2.4.2). Catalysed by 2-oxoglutarate dehydrogenase E1 component: E5R92_05140. Then: 3-Carboxy-1-hydroxypropyl-ThPP + Enzyme N6-(lipoyl)lysine <=> [Dihydrolipoyllysine-residue succinyltransferase] S-succinyldihydrolipoyllysine + Thiamin diphosphate (R03316, EC 1.2.4.2). Catalysed by 2-oxoglutarate dehydrogenase E1 component: E5R92_05140. Alternatively: 2-Oxoglutarate + Enzyme N6-(lipoyl)lysine <=> [Dihydrolipoyllysine-residue succinyltransferase] S-succinyldihydrolipoyllysine + CO2 (R01700, EC 1.2.4.2). Catalysed by 2-oxoglutarate dehydrogenase E1 component: E5R92_05140.
(5) [Dihydrolipoyllysine-residue succinyltransferase] S-succinyldihydrolipoyllysine => Succinyl-CoA + Enzyme N6-(dihydrolipoyl)lysine. Succinyl-CoA + Enzyme N6-(dihydrolipoyl)lysine <=> CoA + [Dihydrolipoyllysine-residue succinyltransferase] S-succinyldihydrolipoyllysine (R02570, EC 2.3.1.61). Catalysed by 2-oxoglutarate dehydrogenase E2 component (dihydrolipoamide succinyltransferase): odhB (E5R92_05145).
(6) Enzyme N6-(dihydrolipoyl)lysine <=> Enzyme N6-(lipoyl)lysine. Enzyme N6-(dihydrolipoyl)lysine + NAD+ <=> Enzyme N6-(lipoyl)lysine + NADH + H+ (R07618, EC 1.8.1.4). Catalysed by dihydrolipoyl dehydrogenase: lpdA (E5R92_05150).
(7) Succinyl-CoA <=> Succinate. ATP + Succinate + CoA <=> ADP + Orthophosphate + Succinyl-CoA (R00405, EC 6.2.1.5). Catalysed by succinyl-CoA synthetase alpha subunit: sucD (E5R92_05135); succinyl-CoA synthetase beta subunit: sucC (E5R92_05130).
(8) Succinate <=> Fumarate. Quinone + Succinate <=> Hydroquinone + Fumarate (R02164, EC 1.3.5.1). Catalysed by succinate dehydrogenase flavoprotein subunit: E5R92_05110; succinate dehydrogenase iron-sulfur subunit: E5R92_05115; succinate dehydrogenase cytochrome b subunit: sdhC (E5R92_05100); succinate dehydrogenase membrane anchor subunit: sdhD (E5R92_05105).
(9) Fumarate <=> (S)-Malate. (S)-Malate <=> Fumarate + H2O (R01082, EC 4.2.1.2). Catalysed by fumarate hydratase, class II: fumC (E5R92_06285).
(10) (S)-Malate <=> Oxaloacetate. (S)-Malate + NAD+ <=> Oxaloacetate + NADH + H+ (R00342, EC 1.1.1.37). Catalysed by malate dehydrogenase: mdh (E5R92_05125).

Valine/isoleucine biosynthesis, pyruvate => valine / 2-oxobutanoate => isoleucine (module M00019, complete in this genome)
(1) Pyruvate <=> (S)-2-Acetolactate. (S)-2-Acetolactate + CO2 <=> 2 Pyruvate (R00226, EC 2.2.1.6). Catalysed by acetolactate synthase I/II/III large subunit: E5R92_06365; acetolactate synthase I/III small subunit: ilvN (E5R92_06370).
(2) (S)-2-Acetolactate <=> 3-Hydroxy-3-methyl-2-oxobutanoic acid (R05071, EC 1.1.1.86). Catalysed by ketol-acid reductoisomerase: ilvC (E5R92_06375).
(3) 3-Hydroxy-3-methyl-2-oxobutanoic acid => (R)-2,3-Dihydroxy-3-methylbutanoate. (R)-2,3-Dihydroxy-3-methylbutanoate + NADP+ <=> 3-Hydroxy-3-methyl-2-oxobutanoic acid + NADPH + H+ (R04440, EC 1.1.1.86). Catalysed by ketol-acid reductoisomerase: ilvC.
  Alternative to steps 2-3: (S)-2-Acetolactate => (R)-2,3-Dihydroxy-3-methylbutanoate. (R)-2,3-Dihydroxy-3-methylbutanoate + NADP+ <=> (S)-2-Acetolactate + NADPH + H+ (R04439, EC 1.1.1.86). Catalysed by ketol-acid reductoisomerase: ilvC.
(4) (R)-2,3-Dihydroxy-3-methylbutanoate <=> 3-Methyl-2-oxobutanoic acid. (R)-2,3-Dihydroxy-3-methylbutanoate <=> 3-Methyl-2-oxobutanoic acid + H2O (R04441, EC 4.2.1.9). Catalysed by dihydroxy-acid dehydratase: ilvD (E5R92_01235).
(5) 3-Methyl-2-oxobutanoic acid <=> L-Valine. L-Valine + 2-Oxoglutarate <=> 3-Methyl-2-oxobutanoic acid + L-Glutamate (R01214, EC 2.6.1.42). Catalysed by branched-chain amino acid aminotransferase: E5R92_05865.
(6) New starting compound: 2-Oxobutanoate <=> (S)-2-Aceto-2-hydroxybutanoate. Pyruvate + 2-Oxobutanoate <=> (S)-2-Aceto-2-hydroxybutanoate + CO2 (R08648, EC 2.2.1.6). Catalysed by acetolactate synthase I/II/III large subunit: E5R92_06365; acetolactate synthase I/III small subunit: ilvN.
(7) (S)-2-Aceto-2-hydroxybutanoate <=> (R)-3-Hydroxy-3-methyl-2-oxopentanoate (R05069, EC 1.1.1.86). Catalysed by ketol-acid reductoisomerase: ilvC.
(8) (R)-3-Hydroxy-3-methyl-2-oxopentanoate => (R)-2,3-Dihydroxy-3-methylpentanoate. (R)-2,3-Dihydroxy-3-methylpentanoate + NADP+ <=> (R)-3-Hydroxy-3-methyl-2-oxopentanoate + NADPH + H+ (R05068, EC 1.1.1.86). Catalysed by ketol-acid reductoisomerase: ilvC.
(9) (R)-2,3-Dihydroxy-3-methylpentanoate <=> (S)-3-Methyl-2-oxopentanoic acid. (R)-2,3-Dihydroxy-3-methylpentanoate <=> (S)-3-Methyl-2-oxopentanoic acid + H2O (R05070, EC 4.2.1.9). Catalysed by dihydroxy-acid dehydratase: ilvD.
(10) (S)-3-Methyl-2-oxopentanoic acid <=> L-Isoleucine. L-Isoleucine + 2-Oxoglutarate <=> (S)-3-Methyl-2-oxopentanoic acid + L-Glutamate (R02199, EC 2.6.1.42). Catalysed by branched-chain amino acid aminotransferase: E5R92_05865.

De novo purine biosynthesis, PRPP + glutamine => IMP (module M00048, complete in this genome)
(1) 5-Phospho-alpha-D-ribose 1-diphosphate + L-Glutamine <=> 5-Phosphoribosylamine. 5-Phosphoribosylamine + Diphosphate + L-Glutamate <=> L-Glutamine + 5-Phospho-alpha-D-ribose 1-diphosphate + H2O (R01072, EC 2.4.2.14). Catalysed by amidophosphoribosyltransferase: E5R92_02570.
(2) 5-Phosphoribosylamine <=> 5'-Phosphoribosylglycinamide. ATP + 5-Phosphoribosylamine + Glycine <=> ADP + Orthophosphate + 5'-Phosphoribosylglycinamide (R04144, EC 6.3.4.13). Catalysed by phosphoribosylamine---glycine ligase: purD (E5R92_05545).
(3) 5'-Phosphoribosylglycinamide <=> 5'-Phosphoribosyl-N-formylglycinamide. 10-Formyltetrahydrofolate + 5'-Phosphoribosylglycinamide <=> Tetrahydrofolate + 5'-Phosphoribosyl-N-formylglycinamide (R04325, EC 2.1.2.2). Catalysed by phosphoribosylglycinamide formyltransferase 1: purN (E5R92_02475).
(4) 5'-Phosphoribosyl-N-formylglycinamide <=> 2-(Formamido)-N1-(5'-phosphoribosyl)acetamidine. ATP + 5'-Phosphoribosyl-N-formylglycinamide + L-Glutamine + H2O <=> ADP + Orthophosphate + 2-(Formamido)-N1-(5'-phosphoribosyl)acetamidine + L-Glutamate (R04463, EC 6.3.5.3). Catalysed by phosphoribosylformylglycinamidine synthase subunit PurS: purS (E5R92_00315); phosphoribosylformylglycinamidine synthase subunit PurQ / glutaminase: purQ (E5R92_00310); phosphoribosylformylglycinamidine synthase subunit PurL: purL (E5R92_00305).
(5) 2-(Formamido)-N1-(5'-phosphoribosyl)acetamidine <=> Aminoimidazole ribotide. ATP + 2-(Formamido)-N1-(5'-phosphoribosyl)acetamidine <=> ADP + Orthophosphate + Aminoimidazole ribotide (R04208, EC 6.3.3.1). Catalysed by phosphoribosylformylglycinamidine cyclo-ligase: E5R92_02470.
(6) Aminoimidazole ribotide <=> 5-Carboxyamino-1-(5-phospho-D-ribosyl)imidazole. ATP + Aminoimidazole ribotide + HCO3- <=> ADP + Orthophosphate + 5-Carboxyamino-1-(5-phospho-D-ribosyl)imidazole (R07404, EC 6.3.4.18). Catalysed by 5-(carboxyamino)imidazole ribonucleotide synthase: E5R92_06860.
(7) 5-Carboxyamino-1-(5-phospho-D-ribosyl)imidazole <=> 1-(5-Phospho-D-ribosyl)-5-amino-4-imidazolecarboxylate (R07405, EC 5.4.99.18). Catalysed by 5-(carboxyamino)imidazole ribonucleotide mutase: purE (E5R92_06865).
(8) 1-(5-Phospho-D-ribosyl)-5-amino-4-imidazolecarboxylate <=> 1-(5'-Phosphoribosyl)-5-amino-4-(N-succinocarboxamide)-imidazole. ATP + 1-(5-Phospho-D-ribosyl)-5-amino-4-imidazolecarboxylate + L-Aspartate <=> ADP + Orthophosphate + 1-(5'-Phosphoribosyl)-5-amino-4-(N-succinocarboxamide)-imidazole (R04591, EC 6.3.2.6). Catalysed by phosphoribosylaminoimidazole-succinocarboxamide synthase: E5R92_00320.
(9) 1-(5'-Phosphoribosyl)-5-amino-4-(N-succinocarboxamide)-imidazole <=> 1-(5'-Phosphoribosyl)-5-amino-4-imidazolecarboxamide. 1-(5'-Phosphoribosyl)-5-amino-4-(N-succinocarboxamide)-imidazole <=> Fumarate + 1-(5'-Phosphoribosyl)-5-amino-4-imidazolecarboxamide (R04559, EC 4.3.2.2). Catalysed by adenylosuccinate lyase: E5R92_00325.
(10) 1-(5'-Phosphoribosyl)-5-amino-4-imidazolecarboxamide <=> 1-(5'-Phosphoribosyl)-5-formamido-4-imidazolecarboxamide. 10-Formyltetrahydrofolate + 1-(5'-Phosphoribosyl)-5-amino-4-imidazolecarboxamide <=> Tetrahydrofolate + 1-(5'-Phosphoribosyl)-5-formamido-4-imidazolecarboxamide (R04560, EC 2.1.2.3). Catalysed by phosphoribosylaminoimidazolecarboxamide formyltransferase / IMP cyclohydrolase: purH (E5R92_04710).
(11) 1-(5'-Phosphoribosyl)-5-formamido-4-imidazolecarboxamide <=> IMP. IMP + H2O <=> 1-(5'-Phosphoribosyl)-5-formamido-4-imidazolecarboxamide (R01127, EC 3.5.4.10). Catalysed by phosphoribosylaminoimidazolecarboxamide formyltransferase / IMP cyclohydrolase: purH.

Lysine biosynthesis, succinyl-DAP pathway, aspartate => lysine (module M00016, complete in this genome)
(1) L-Aspartate <=> 4-Phospho-L-aspartate. ATP + L-Aspartate <=> ADP + 4-Phospho-L-aspartate (R00480, EC 2.7.2.4). Catalysed by aspartate kinase: E5R92_03595.
(2) 4-Phospho-L-aspartate <=> L-Aspartate 4-semialdehyde. L-Aspartate 4-semialdehyde + Orthophosphate + NADP+ <=> 4-Phospho-L-aspartate + NADPH + H+ (R02291, EC 1.2.1.11). Catalysed by aspartate-semialdehyde dehydrogenase: E5R92_05095.
(3) L-Aspartate 4-semialdehyde <=> (2S,4S)-4-Hydroxy-2,3,4,5-tetrahydrodipicolinate. L-Aspartate 4-semialdehyde + Pyruvate <=> (2S,4S)-4-Hydroxy-2,3,4,5-tetrahydrodipicolinate + H2O (R10147, EC 4.3.3.7). Catalysed by 4-hydroxy-tetrahydrodipicolinate synthase: E5R92_00735, E5R92_05435.
(4) (2S,4S)-4-Hydroxy-2,3,4,5-tetrahydrodipicolinate <=> 2,3,4,5-Tetrahydrodipicolinate. 2,3,4,5-Tetrahydrodipicolinate + NAD+ + H2O <=> (2S,4S)-4-Hydroxy-2,3,4,5-tetrahydrodipicolinate + NADH + H+ (R04198, EC 1.17.1.8). Catalysed by 4-hydroxy-tetrahydrodipicolinate reductase: E5R92_04475. Alternatively: 2,3,4,5-Tetrahydrodipicolinate + NADP+ + H2O <=> (2S,4S)-4-Hydroxy-2,3,4,5-tetrahydrodipicolinate + NADPH + H+ (R04199, EC 1.17.1.8). Catalysed by 4-hydroxy-tetrahydrodipicolinate reductase: E5R92_04475.
(5) 2,3,4,5-Tetrahydrodipicolinate <=> N-Succinyl-2-L-amino-6-oxoheptanedioate. Succinyl-CoA + 2,3,4,5-Tetrahydrodipicolinate + H2O <=> CoA + N-Succinyl-2-L-amino-6-oxoheptanedioate (R04365, EC 2.3.1.117). Catalysed by 2,3,4,5-tetrahydropyridine-2,6-dicarboxylate N-succinyltransferase: dapD (E5R92_03965).
(6) N-Succinyl-2-L-amino-6-oxoheptanedioate <=> N-Succinyl-LL-2,6-diaminoheptanedioate. N-Succinyl-LL-2,6-diaminoheptanedioate + 2-Oxoglutarate <=> N-Succinyl-2-L-amino-6-oxoheptanedioate + L-Glutamate (R04475, EC 2.6.1.17). Catalysed by acetylornithine/N-succinyldiaminopimelate aminotransferase: E5R92_03665.
(7) N-Succinyl-LL-2,6-diaminoheptanedioate <=> LL-2,6-Diaminoheptanedioate. N-Succinyl-LL-2,6-diaminoheptanedioate + H2O <=> Succinate + LL-2,6-Diaminoheptanedioate (R02734, EC 3.5.1.18). Catalysed by succinyl-diaminopimelate desuccinylase: dapE (E5R92_03970).
(8) LL-2,6-Diaminoheptanedioate <=> meso-2,6-Diaminoheptanedioate (R02735, EC 5.1.1.7). Catalysed by diaminopimelate epimerase: E5R92_05035.
(9) meso-2,6-Diaminoheptanedioate <=> L-Lysine. meso-2,6-Diaminoheptanedioate <=> L-Lysine + CO2 (R00451, EC 4.1.1.20). Catalysed by diaminopimelate decarboxylase: lysA (E5R92_04250).

Deoxyribonucleotide biosynthesis, ADP/GDP/CDP/UDP => dATP/dGTP/dCTP/dUTP (module M00053, complete in this genome)
(1) ADP <=> dADP. dADP + Thioredoxin disulfide + H2O <=> Thioredoxin + ADP (R02017, EC 1.17.4.1). Catalysed by ribonucleoside-diphosphate reductase alpha chain: E5R92_00215, E5R92_02450; ribonucleoside-diphosphate reductase beta chain: E5R92_00220.
(2) dADP <=> dATP. ATP + dADP <=> ADP + dATP (R01137, EC 2.7.4.6). Catalysed by nucleoside-diphosphate kinase: E5R92_02480.
(3) New starting compound: GDP <=> dGDP. dGDP + Thioredoxin disulfide + H2O <=> GDP + Thioredoxin (R02019, EC 1.17.4.1). Catalysed by ribonucleoside-diphosphate reductase alpha chain: E5R92_00215, E5R92_02450; ribonucleoside-diphosphate reductase beta chain: E5R92_00220.
(4) dGDP <=> dGTP. ATP + dGDP <=> ADP + dGTP (R01857, EC 2.7.4.6). Catalysed by nucleoside-diphosphate kinase: E5R92_02480.
(5) New starting compound: CDP <=> dCDP. dCDP + Thioredoxin disulfide + H2O <=> Thioredoxin + CDP (R02024, EC 1.17.4.1). Catalysed by ribonucleoside-diphosphate reductase alpha chain: E5R92_00215, E5R92_02450; ribonucleoside-diphosphate reductase beta chain: E5R92_00220.
(6) dCDP <=> dCTP. ATP + dCDP <=> ADP + dCTP (R02326, EC 2.7.4.6). Catalysed by nucleoside-diphosphate kinase: E5R92_02480.
(7) New starting compound: UDP <=> dUDP. dUDP + Thioredoxin disulfide + H2O <=> Thioredoxin + UDP (R02018, EC 1.17.4.1). Catalysed by ribonucleoside-diphosphate reductase alpha chain: E5R92_00215, E5R92_02450; ribonucleoside-diphosphate reductase beta chain: E5R92_00220.
(8) dUDP <=> dUTP. ATP + dUDP <=> ADP + dUTP (R02331, EC 2.7.4.6). Catalysed by nucleoside-diphosphate kinase: E5R92_02480.

UDP-MurNAc biosynthesis, Fru-6P => UDP-MurNAc (module M00995, complete in this genome)
(1) D-Fructose 6-phosphate <=> D-Glucosamine 6-phosphate. L-Glutamine + D-Fructose 6-phosphate <=> L-Glutamate + D-Glucosamine 6-phosphate (R00768, EC 2.6.1.16). Catalysed by glutamine---fructose-6-phosphate transaminase (isomerizing): glmS (E5R92_00260).
(2) D-Glucosamine 6-phosphate <=> alpha-D-Glucosamine 1-phosphate. alpha-D-Glucosamine 1-phosphate <=> D-Glucosamine 6-phosphate (R02060, EC 5.4.2.10). Catalysed by phosphoglucosamine mutase: glmM (E5R92_03045).
(3) alpha-D-Glucosamine 1-phosphate <=> N-Acetyl-alpha-D-glucosamine 1-phosphate. Acetyl-CoA + alpha-D-Glucosamine 1-phosphate <=> CoA + N-Acetyl-alpha-D-glucosamine 1-phosphate (R05332, EC 2.3.1.157). Catalysed by bifunctional UDP-N-acetylglucosamine pyrophosphorylase / glucosamine-1-phosphate N-acetyltransferase: E5R92_00255.
(4) N-Acetyl-alpha-D-glucosamine 1-phosphate <=> UDP-N-acetyl-alpha-D-glucosamine. UTP + N-Acetyl-alpha-D-glucosamine 1-phosphate <=> Diphosphate + UDP-N-acetyl-alpha-D-glucosamine (R00416, EC 2.7.7.23). Catalysed by bifunctional UDP-N-acetylglucosamine pyrophosphorylase / glucosamine-1-phosphate N-acetyltransferase: E5R92_00255.
(5) UDP-N-acetyl-alpha-D-glucosamine <=> UDP-N-acetyl-3-(1-carboxyvinyl)-D-glucosamine. Phosphoenolpyruvate + UDP-N-acetyl-alpha-D-glucosamine <=> UDP-N-acetyl-3-(1-carboxyvinyl)-D-glucosamine + Orthophosphate (R00660, EC 2.5.1.7). Catalysed by UDP-N-acetylglucosamine 1-carboxyvinyltransferase: murA (E5R92_03910).
(6) UDP-N-acetyl-3-(1-carboxyvinyl)-D-glucosamine <=> UDP-N-acetylmuramate. UDP-N-acetylmuramate + NAD+ <=> UDP-N-acetyl-3-(1-carboxyvinyl)-D-glucosamine + NADH + H+ (R03191, EC 1.3.1.98). Catalysed by UDP-N-acetylmuramate dehydrogenase: murB (E5R92_06235). Alternatively: UDP-N-acetylmuramate + NADP+ <=> UDP-N-acetyl-3-(1-carboxyvinyl)-D-glucosamine + NADPH + H+ (R03192, EC 1.3.1.98). Catalysed by UDP-N-acetylmuramate dehydrogenase: murB.

Methylcitrate cycle (module M00982, complete in this genome)
(1) Oxaloacetate + Propanoyl-CoA <=> 2-Methylcitrate. 2-Methylcitrate + CoA <=> Propanoyl-CoA + Oxaloacetate + H2O (R00931, EC 2.3.3.5). Catalysed by 2-methylcitrate synthase: E5R92_00235.
(2) 2-Methylcitrate <=> 2-Methyl-trans-aconitate. Reaction R11263. No gene is listed for this step.
(3) 2-Methyl-trans-aconitate <=> (Z)-But-2-ene-1,2,3-tricarboxylate. Reaction R11264. No gene is listed for this step.
  Alternative to steps 2-3: 2-Methylcitrate <=> (Z)-But-2-ene-1,2,3-tricarboxylate. 2-Methylcitrate <=> (Z)-But-2-ene-1,2,3-tricarboxylate + H2O (R04424, EC 4.2.1.79). Catalysed by 2-methylcitrate dehydratase: E5R92_00245.
(4) (Z)-But-2-ene-1,2,3-tricarboxylate <=> (2S,3R)-3-Hydroxybutane-1,2,3-tricarboxylate. (2S,3R)-3-Hydroxybutane-1,2,3-tricarboxylate <=> (Z)-But-2-ene-1,2,3-tricarboxylate + H2O (R04425, EC 4.2.1.99). Catalysed by aconitate hydratase A / 2-methylisocitrate dehydratase: acnA.
(5) (2S,3R)-3-Hydroxybutane-1,2,3-tricarboxylate <=> Succinate. (2S,3R)-3-Hydroxybutane-1,2,3-tricarboxylate <=> Pyruvate + Succinate (R00409, EC 4.1.3.30). Catalysed by isocitrate/methylisocitrate lyase: aceA (E5R92_06995); methylisocitrate lyase: prpB (E5R92_00240).
(6) Succinate <=> Fumarate. Reaction R02164 (E5R92_05110, E5R92_05115, sdhC, sdhD), as in step 8 of module M00009.
(7) Fumarate <=> (S)-Malate. Reaction R01082 (fumC), as in step 9 of module M00009.
(8) (S)-Malate <=> Oxaloacetate. Reaction R00342 (mdh), as in step 10 of module M00009.

Tryptophan biosynthesis, chorismate => tryptophan (module M00023, complete in this genome)
(1) Chorismate <=> Anthranilate. Chorismate + Ammonia <=> Anthranilate + Pyruvate + H2O (R00985, EC 4.1.3.27). Catalysed by anthranilate synthase component I: trpE (E5R92_01365); anthranilate synthase component II: E5R92_01370. Alternatively: Chorismate + L-Glutamine <=> Anthranilate + Pyruvate + L-Glutamate (R00986, EC 4.1.3.27). Catalysed by anthranilate synthase component I: trpE; anthranilate synthase component II: E5R92_01370.
(2) Anthranilate <=> N-(5-Phospho-D-ribosyl)anthranilate. N-(5-Phospho-D-ribosyl)anthranilate + Diphosphate <=> Anthranilate + 5-Phospho-alpha-D-ribose 1-diphosphate (R01073, EC 2.4.2.18). Catalysed by anthranilate phosphoribosyltransferase: trpD (E5R92_01375).
(3) N-(5-Phospho-D-ribosyl)anthranilate <=> 1-(2-Carboxyphenylamino)-1-deoxy-D-ribulose 5-phosphate (R03509, EC 5.3.1.24). Catalysed by phosphoribosylanthranilate isomerase: E5R92_03730.
(4) 1-(2-Carboxyphenylamino)-1-deoxy-D-ribulose 5-phosphate <=> Indoleglycerol phosphate. 1-(2-Carboxyphenylamino)-1-deoxy-D-ribulose 5-phosphate <=> Indoleglycerol phosphate + CO2 + H2O (R03508, EC 4.1.1.48). Catalysed by indole-3-glycerol phosphate synthase: E5R92_01380.
(5) Indoleglycerol phosphate <=> L-Tryptophan. L-Serine + Indoleglycerol phosphate <=> L-Tryptophan + D-Glyceraldehyde 3-phosphate + H2O (R02722, EC 4.2.1.20). Catalysed by tryptophan synthase alpha chain: trpA (E5R92_03740); tryptophan synthase beta chain: trpB (E5R92_03735).

Ornithine biosynthesis, glutamate => ornithine (module M00028, complete in this genome)
(1) L-Glutamate <=> N-Acetyl-L-glutamate. Acetyl-CoA + L-Glutamate <=> CoA + N-Acetyl-L-glutamate (R00259, EC 2.3.1.1). Catalysed by glutamate N-acetyltransferase / amino-acid N-acetyltransferase: argJ (E5R92_03610).
(2) N-Acetyl-L-glutamate <=> N-Acetyl-L-glutamate 5-phosphate. ATP + N-Acetyl-L-glutamate <=> ADP + N-Acetyl-L-glutamate 5-phosphate (R02649, EC 2.7.2.8). Catalysed by acetylglutamate kinase: argB (E5R92_03955).
(3) N-Acetyl-L-glutamate 5-phosphate <=> N-Acetyl-L-glutamate 5-semialdehyde. N-Acetyl-L-glutamate 5-semialdehyde + Orthophosphate + NADP+ <=> N-Acetyl-L-glutamate 5-phosphate + NADPH + H+ (R03443, EC 1.2.1.38). Catalysed by N-acetyl-gamma-glutamyl-phosphate reductase: E5R92_00905.
(4) N-Acetyl-L-glutamate 5-semialdehyde <=> N-Acetylornithine. N-Acetylornithine + 2-Oxoglutarate <=> N-Acetyl-L-glutamate 5-semialdehyde + L-Glutamate (R02283, EC 2.6.1.11). Catalysed by acetylornithine/N-succinyldiaminopimelate aminotransferase: E5R92_03665.
(5) N-Acetylornithine <=> L-Ornithine. N-Acetylornithine + H2O <=> Acetate + L-Ornithine (R00669, EC 3.5.1.16). Catalysed by acetylornithine deacetylase: argE (E5R92_06615). Alternatively: N-Acetylornithine + L-Glutamate <=> L-Ornithine + N-Acetyl-L-glutamate (R02282, EC 2.3.1.35). Catalysed by glutamate N-acetyltransferase / amino-acid N-acetyltransferase: argJ.

Glyoxylate cycle (module M00012, complete in this genome)
(1) Acetyl-CoA + Oxaloacetate <=> Citrate. Reaction R00351 (E5R92_00235), as in step 1 of module M00009.
(2) Citrate <=> cis-Aconitate. Reaction R01325 (acnA), as in step 2 of module M00009.
(3) cis-Aconitate <=> Isocitrate. Reaction R01900 (acnA), as in step 2 of module M00009.
(4) Isocitrate <=> Glyoxylate. Isocitrate <=> Succinate + Glyoxylate (R00479, EC 4.1.3.1). Catalysed by isocitrate/methylisocitrate lyase: aceA.
(5) Acetyl-CoA + Glyoxylate <=> (S)-Malate. (S)-Malate + CoA <=> Acetyl-CoA + H2O + Glyoxylate (R00472, EC 2.3.3.9). Catalysed by malate synthase: E5R92_03625.
(6) (S)-Malate <=> Oxaloacetate. Reaction R00342 (mdh), as in step 10 of module M00009.

Threonine biosynthesis, aspartate => homoserine => threonine (module M00018, complete in this genome)
(1) L-Aspartate <=> 4-Phospho-L-aspartate. Reaction R00480 (E5R92_03595), as in step 1 of module M00016.
(2) 4-Phospho-L-aspartate <=> L-Aspartate 4-semialdehyde. Reaction R02291 (E5R92_05095), as in step 2 of module M00016.
